Pathway: Pyruvate metabolism - Bacillus cereus ATCC 14579
KEGG pathway bce00620
Organism: Bacillus cereus ATCC 14579 (Prokaryotes > Bacteria > Bacilli > Bacillus)
Genes are placed on KEGG's reference pathway by orthology. The organism may not use every step.
Class: Metabolism > Carbohydrate metabolism

Pyruvate oxidation, pyruvate => acetyl-CoA (module M00307, complete in this genome)
1) Pyruvate + Thiamin diphosphate => 2-(alpha-Hydroxyethyl)thiamine diphosphate. Pyruvate + Thiamin diphosphate <=> 2-(alpha-Hydroxyethyl)thiamine diphosphate + CO2 (R00014, EC 1.2.4.1). Catalysed by pyruvate dehydrogenase E1 component subunit alpha: BC3973; pyruvate dehydrogenase E1 component subunit beta: BC3972.
2) 2-(alpha-Hydroxyethyl)thiamine diphosphate + Enzyme N6-(lipoyl)lysine <=> [Dihydrolipoyllysine-residue acetyltransferase] S-acetyldihydrolipoyllysine + Thiamin diphosphate (R03270, EC 1.2.4.1). Catalysed by pyruvate dehydrogenase E1 component subunit alpha: BC3973; pyruvate dehydrogenase E1 component subunit beta: BC3972.
3) [Dihydrolipoyllysine-residue acetyltransferase] S-acetyldihydrolipoyllysine <=> Acetyl-CoA + Enzyme N6-(dihydrolipoyl)lysine. Acetyl-CoA + Enzyme N6-(dihydrolipoyl)lysine <=> CoA + [Dihydrolipoyllysine-residue acetyltransferase] S-acetyldihydrolipoyllysine (R02569, EC 2.3.1.12). Catalysed by pyruvate dehydrogenase E2 component (dihydrolipoyllysine-residue acetyltransferase): BC2777, BC3971.
- Alternative to steps 1-3: Pyruvate => Acetyl-CoA. Pyruvate + CoA + NAD+ <=> Acetyl-CoA + CO2 + NADH + H+ (R00209, EC 1.2.1.104). Catalysed by pyruvate dehydrogenase E1 component subunit alpha: BC3973; pyruvate dehydrogenase E1 component subunit beta: BC3972; dihydrolipoyl dehydrogenase: BC2776, BC3970, BC4160; pyruvate dehydrogenase E2 component (dihydrolipoyllysine-residue acetyltransferase): BC2777, BC3971. Alternatively: 2 Reduced ferredoxin + Acetyl-CoA + CO2 + 2 H+ <=> 2 Oxidized ferredoxin + Pyruvate + CoA (R01196, EC 1.2.7.11). Catalysed by 2-oxoglutarate/2-oxoacid ferredoxin oxidoreductase subunit alpha: BC3774; 2-oxoglutarate/2-oxoacid ferredoxin oxidoreductase subunit beta: BC3773.
4) Enzyme N6-(dihydrolipoyl)lysine <=> Enzyme N6-(lipoyl)lysine. Enzyme N6-(dihydrolipoyl)lysine + NAD+ <=> Enzyme N6-(lipoyl)lysine + NADH + H+ (R07618, EC 1.8.1.4). Catalysed by dihydrolipoyl dehydrogenase: BC2776, BC3970, BC4160.

Phosphate acetyltransferase-acetate kinase pathway, acetyl-CoA => acetate (module M00579, complete in this genome)
1) Acetyl-CoA <=> Acetyl phosphate. Acetyl-CoA + Orthophosphate <=> CoA + Acetyl phosphate (R00230, EC 2.3.1.8). Catalysed by phosphate acetyltransferase: BC5387.
2) Acetyl phosphate <=> Acetate. ATP + Acetate <=> ADP + Acetyl phosphate (R00315, EC 2.7.2.1). Catalysed by acetate kinase: BC4637.

Further reactions
- Oxaloacetate <=> (S)-Malate. (S)-Malate + NAD+ <=> Oxaloacetate + NADH + H+ (R00342, EC 1.1.1.37). Catalysed by malate dehydrogenase: BC4592.
- Phosphoenolpyruvate => Pyruvate. ATP + Pyruvate <=> ADP + Phosphoenolpyruvate (R00200, EC 2.7.1.40). Catalysed by pyruvate kinase: BC3323, BC4599.
- Pyruvate => Acetyl phosphate. Pyruvate + Orthophosphate + Oxygen <=> Acetyl phosphate + Hydrogen peroxide + CO2 (R00207, EC 1.2.3.3). Catalysed by pyruvate oxidase: BC2328.
- Acetyl-CoA + Formate <=> Pyruvate. Acetyl-CoA + Formate <=> CoA + Pyruvate (R00212, EC 2.3.1.54). Catalysed by formate C-acetyltransferase: BC0491.
- Acetyl-CoA => Acetoacetyl-CoA. 2 Acetyl-CoA <=> CoA + Acetoacetyl-CoA (R00238, EC 2.3.1.9). Catalysed by acetyl-CoA C-acetyltransferase: BC3627, BC4023, BC5344.
- Acetyl-CoA => (S)-Malate. (S)-Malate + CoA <=> Acetyl-CoA + H2O + Glyoxylate (R00472, EC 2.3.3.9). Catalysed by malate synthase: BC1127.
- (S)-Malate <=> Pyruvate. (S)-Malate + NAD+ <=> Pyruvate + CO2 + NADH + H+ (R00214, EC 1.1.1.38). Catalysed by malate dehydrogenase (oxaloacetate-decarboxylating): BC0580, BC1741, BC4604.
- Pyruvate => Oxaloacetate. ATP + Pyruvate + HCO3- <=> ADP + Orthophosphate + Oxaloacetate (R00344, EC 6.4.1.1). Catalysed by pyruvate carboxylase: BC3947.
- Acetate <=> Acetyl-CoA. Succinyl-CoA + Acetate <=> Acetyl-CoA + Succinate (R10343, EC 2.8.3.18). Catalysed by succinyl-CoA:acetate CoA-transferase: BC1790.
- Acetyl-CoA => Malonyl-CoA. ATP + Acetyl-CoA + HCO3- <=> ADP + Orthophosphate + Malonyl-CoA (R00742, EC 6.4.1.2). Catalysed by acetyl-CoA carboxylase, biotin carboxylase subunit: BC2484, BC4183; acetyl-CoA carboxylase carboxyl transferase subunit alpha: BC4601; acetyl-CoA carboxylase carboxyl transferase subunit beta: BC4602; acetyl-CoA carboxylase biotin carboxyl carrier protein: BC2485, BC4184.
- Acetyl-CoA => alpha-Isopropylmalate. alpha-Isopropylmalate + CoA <=> Acetyl-CoA + 3-Methyl-2-oxobutanoic acid + H2O (R01213, EC 2.3.3.13). Catalysed by 2-isopropylmalate synthase: BC1400.
- (R)-Lactate => Pyruvate. (R)-Lactate + 2 Ferricytochrome c <=> Pyruvate + 2 Ferrocytochrome c + 2 H+ (R00197, EC 1.1.2.4). Catalysed by D-lactate dehydrogenase (cytochrome): BC3504.
- Oxaloacetate <=> Phosphoenolpyruvate. ATP + Oxaloacetate <=> ADP + Phosphoenolpyruvate + CO2 (R00341, EC 4.1.1.49). Catalysed by phosphoenolpyruvate carboxykinase (ATP): BC4762.
- Phosphoenolpyruvate => Pyruvate. Nucleoside triphosphate + Pyruvate <=> NDP + Phosphoenolpyruvate (R02320, EC 2.7.1.40). Catalysed by pyruvate kinase: BC3323, BC4599.
- (S)-Malate <=> Fumarate. (S)-Malate <=> Fumarate + H2O (R01082, EC 4.2.1.2). Catalysed by fumarate hydratase, class I: BC0466; fumarate hydratase, class II: BC1712.
- (S)-Malate <=> Oxaloacetate. (S)-Malate + FAD <=> Oxaloacetate + FADH2 (R01257, EC 1.1.5.4). Catalysed by malate dehydrogenase (quinone): BC2959.
- (S)-Lactate <=> Pyruvate. (S)-Lactate + NAD+ <=> Pyruvate + NADH + H+ (R00703, EC 1.1.1.27). Catalysed by L-lactate dehydrogenase: BC1924, BC4870, BC4996.
- Acetaldehyde <=> Acetyl-CoA. Acetaldehyde + CoA + NAD+ <=> Acetyl-CoA + NADH + H+ (R00228, EC 1.2.1.10). Catalysed by acetaldehyde dehydrogenase / alcohol dehydrogenase: BC4365.
- Acetaldehyde <=> Acetate. Acetaldehyde + NAD+ + H2O <=> Acetate + NADH + H+ (R00710, EC 1.2.1.3). Catalysed by aldehyde dehydrogenase (NAD+): BC1285, BC2832, BC3555.
- Ethanol <=> Acetaldehyde. Ethanol + NAD+ <=> Acetaldehyde + NADH + H+ (R00754, EC 1.1.1.1). Catalysed by S-(hydroxymethyl)glutathione dehydrogenase / alcohol dehydrogenase: BC3092; acetaldehyde dehydrogenase / alcohol dehydrogenase: BC4365; alcohol dehydrogenase, propanol-preferring: BC2220.
- (R)-S-Lactoylglutathione => (R)-Lactate. (R)-S-Lactoylglutathione + H2O <=> Glutathione + (R)-Lactate (R01736, EC 3.1.2.6). Catalysed by hydroxyacylglutathione hydrolase: BC4258.
- Methylglyoxal <=> (S)-Lactaldehyde. (S)-Lactaldehyde + NADP+ <=> Methylglyoxal + NADPH + H+ (R02260, EC 1.1.1.283). Catalysed by methylglyoxal/glyoxal reductase: BC0217, BC4097, BC5057.
- (R)-S-Lactoylglutathione <=> Methylglyoxal. (R)-S-Lactoylglutathione <=> Glutathione + Methylglyoxal (R02530, EC 4.4.1.5). Catalysed by lactoylglutathione lyase: BC2105, BC2954, BC3178, BC5220.

Other genes on the map
- BC2489: Acetyl-coenzyme
- BC4645: Acetyl-coenzyme
- BC4659: Acetyl-coenzyme
- BC4903: Gluconate 2-dehydrogenase [K00090; EC 1.1.1.79, 1.1.1.81, 1.1.1.215]
- BC1147: Fumarylacetoacetate hydrolase family protein [K29029; EC 5.3.2.2]

Modules complete in this genome
- Phosphate acetyltransferase-acetate kinase pathway, acetyl-CoA => acetate (M00579)
- Pyruvate oxidation, pyruvate => acetyl-CoA (M00307)
